AGORA2 Streptococcus pneumoniae 4075 00: CoA synthesis
Organism: Streptococcus pneumoniae 4075 00
9 reactions and 8 genes.

- apoprotein + CoA -> acyl carrier protein + H+ + adenosine 3,5-bismonophosphate(4-) in the cytosol. acyl-carrier protein synthase (EC 2.7.8.7), encoded by CN28_RS10700. MetaNetX MNXR81542.
- 2-Dehydropantoate + H+ + NADPH <-> NADP+ + (R)-Pantoate in the cytosol. 2 dehydropantoate 2 reductase (EC 1.1.1.169), encoded by CN28_RS05255. MetaNetX MNXR1788.
- ATP + (R)-Pantothenate -> D-4-Phosphopantothenate + ADP + H+ in the cytosol. Pantothenate Kinase (EC 2.7.1.33), encoded by 760873.3.562_7.peg. Rhea 16376; KEGG R03018; MetaNetX MNXR103050.
- D-4-Phosphopantothenate + ATP + L-cysteine -> N-((R)-4-Phosphopantothenoyl)-L-cysteine + AMP + H+ + Diphosphate in the cytosol. Phosphopantothenate-Cysteine Ligase (EC 6.3.2.-, 6.3.2.5), encoded by CN28_RS07575. Rhea 25159; KEGG R04230; MetaNetX MNXR103120.
- N-((R)-4-Phosphopantothenoyl)-L-cysteine + H+ -> CO2 + Pantetheine 4-phosphate in the cytosol. Phosphopantothenoylcysteine Decarboxylase (EC 4.1.1.36), encoded by 760873.3.924.peg. Rhea 16796; KEGG R03269; MetaNetX MNXR103098.
- ATP + H+ + Pantetheine 4-phosphate -> Dephospho-CoA + Diphosphate in the cytosol. Phosphopantetheine Adenylyltransferase (Ec 2.7.7.3), encoded by 760873.3.1870_15.peg. MetaNetX MNXR4514.
- ATP + Dephospho-CoA -> ADP + CoA + H+ in the cytosol. Dephospho Coenzyme A Kinase (EC 2.7.1.24), encoded by 760873.3.690_12.peg. Rhea 18248; KEGG R00130; MetaNetX MNXR97762.
- ATP + pantetheine <-> ADP + H+ + Pantetheine 4-phosphate in the cytosol. ATP:Pantothenate 4-Phosphotransferase (EC 2.7.1.33), encoded by 760873.3.562_7.peg. MetaNetX MNXR5843.
- D-4-Phosphopantothenate + CTP + L-cysteine -> N-((R)-4-Phosphopantothenoyl)-L-cysteine + CMP + H+ + Diphosphate in the cytosol. (R)-4-Phosphopantothenate:L-Cysteine Ligase Ec:6.3.2.5, encoded by 760873.3.923.peg. MetaNetX MNXR4400.

Genes: CN28_RS10700, 760873.3.690_12.peg, CN28_RS05255, 760873.3.562_7.peg, 760873.3.924.peg, CN28_RS07575, 760873.3.1870_15.peg, 760873.3.923.peg